One subsystem of Path2Models BMID000000141380, a genome-scale metabolic model of Granulicella tundricola MP5ACTX9: 41 reactions and 30 genes.
The model assigns no subsystems; reactions are grouped by the KEGG pathway of their KEGG reaction, so a group may be only a fragment of its pathway. Arrows are two-way because the pipeline did not curate directions.

- L-argininium(1+) + fumarate(2-) <-> (N(omega)-L-arginino)succinate(1-) in the intracellular. 2-(Nomega-L-arginino)succinate arginine-lyase (fumarate-forming) (EC 4.3.2.1), encoded by AciX9_1904. KEGG R01086.
- H(+) + diphosphate(3-) + AMP + (N(omega)-L-arginino)succinate(1-) <-> L-citrulline zwitterion + ATP + L-aspartate(1-) in the intracellular. L-Citrulline:L-aspartate ligase (AMP-forming) (EC 6.3.4.5), encoded by AciX9_1903. KEGG R01954.
- H(+) + L-citrulline zwitterion + phosphate <-> L-ornithinium(1+) + carbamoyl phosphate(2-) in the intracellular. Carbamoyl-phosphate:L-ornithine carbamoyltransferase (EC 2.1.3.3), encoded by AciX9_1902. KEGG R01398.
- H2O + N(2)-acetyl-L-ornithine zwitterion <-> L-ornithinium(1+) + acetate in the intracellular. N2-Acetyl-L-ornithine amidohydrolase (EC 3.5.1.14, 3.5.1.16), encoded by AciX9_2206 or AciX9_1350. KEGG R00669.
- L-ornithinium(1+) + N-acetyl-L-glutamate(2-) <-> N(2)-acetyl-L-ornithine zwitterion + L-glutamate in the intracellular. N2-Acetyl-L-ornithine:L-glutamate N-acetyltransferase (EC 2.3.1.35), encoded by AciX9_1350 or AciX9_2206. KEGG R02282.
- 2-oxoglutarate + N(2)-acetyl-L-ornithine zwitterion <-> 2-acetamido-5-oxopentanoate + L-glutamate in the intracellular. N2-Acetyl-L-ornithine:2-oxoglutarate aminotransferase (EC 2.6.1.11), encoded by AciX9_1901. KEGG R02283.
- H(+) + N-acetyl-L-gamma-glutamyl phosphate(3-) + NADPH <-> 2-acetamido-5-oxopentanoate + NADP(+) + phosphate in the intracellular. N-acetyl-L-glutamate-5-semialdehyde:NADP+ 5-oxidoreductase (phosphrylating) (EC 1.2.1.38), encoded by AciX9_1899. KEGG R03443.
- H2O + NADP(+) + L-glutamate <-> H(+) + NH4(+) + 2-oxoglutarate + NADPH in the intracellular. L-Glutamate:NADP+ oxidoreductase (deaminating) (EC 1.4.1.13, 1.4.1.2, 1.4.1.3, 1.4.1.4), encoded by AciX9_3035 or AciX9_0264 or AciX9_1897 or AciX9_2835. KEGG R00248.
- H2O + NAD(+) + L-glutamate <-> H(+) + NADH(2-) + NH4(+) + 2-oxoglutarate in the intracellular. L-glutamate:NAD+ oxidoreductase (deaminating) (EC 1.4.1.2, 1.4.1.3, 1.4.1.4), encoded by AciX9_3035 or AciX9_0264 or AciX9_1897 or AciX9_2835. KEGG R00243.
- L-ornithinium(1+) + 2-oxoglutarate <-> L-glutamic 5-semialdehyde zwitterion + L-glutamate in the intracellular. L-Ornithine:2-oxo-acid aminotransferase (EC 2.6.1.13), encoded by AciX9_3400. KEGG R00667.
- H2O + L-glutamic 5-semialdehyde zwitterion + NAD(+) <-> 2 H(+) + NADH(2-) + L-glutamate in the intracellular. L-Glutamate 5-semialdehyde:NAD+ oxidoreductase (EC 1.5.1.12), encoded by AciX9_1185. KEGG R00245.
- H(+) + L-glutamine zwitterion + ADP + phosphate <-> NH4(+) + ATP + L-glutamate in the intracellular. L-Glutamate:ammonia ligase (ADP-forming) (EC 6.3.1.2), encoded by AciX9_1375. KEGG R00253.
- 2 H2O + (S)-1-pyrroline-5-carboxylate + NAD(+) <-> H(+) + NADH(2-) + L-glutamate in the intracellular. (S)-1-pyrroline-5-carboxylate:NAD+ oxidoreductase (EC 1.5.1.-, 1.5.1.12), encoded by AciX9_1185. KEGG R00707.
- 2 H2O + (S)-1-pyrroline-5-carboxylate + NADP(+) <-> H(+) + NADPH + L-glutamate in the intracellular. (S)-1-pyrroline-5-carboxylate:NADP+ oxidoreductase (EC 1.5.1.12), encoded by AciX9_1185. KEGG R00708.
- H(+) + CoA + N-acetyl-L-glutamate(2-) <-> acetyl-CoA(4-) + L-glutamate in the intracellular. acetyl-CoA:L-glutamate N-acetyltransferase (EC 2.1.4.1, 2.3.1.1), encoded by AciX9_1350 or AciX9_1905. KEGG R00259.
- 2-oxoglutarate + 4-hydroxy-L-glutamate(1-) <-> L-glutamate + D-4-hydroxy-2-oxoglutarate in the intracellular. L-erythro-4-hydroxyglutamate:2-oxoglutarate aminotransferase (EC 2.6.1.1, 2.6.1.23), encoded by AciX9_2835. KEGG R05052.
- pyruvate + glyoxylate <-> D-4-hydroxy-2-oxoglutarate in the intracellular. D-4-Hydroxy-2-oxoglutarate glyoxylate-lyase (EC 4.1.1.3, 4.1.2.14, 4.1.3.16), encoded by AciX9_1762. KEGG R00471.
- 4-hydroxy-L-glutamate(1-) + oxaloacetate <-> D-4-hydroxy-2-oxoglutarate + D-aspartate(1-) in the intracellular. D-Aspartate:2-oxoglutarate aminotransferase (EC 2.6.1.21), encoded by AciX9_2835. KEGG R05053.
- H2O + L-glutamine zwitterion <-> NH4(+) + L-glutamate in the intracellular. L-Glutamine amidohydrolase (EC 1.4.1.13, 1.4.7.1, 3.5.1.2, 3.5.1.38, 4.3.3.6, 6.3.5.4, 6.3.5.5), encoded by AciX9_1375. KEGG R00256.
- H2O + agmatinium(2+) <-> N-carbamoylputrescinium(1+) + NH4(+) in the intracellular. Agmatine iminohydrolase (EC 3.5.3.12), encoded by AciX9_1363. KEGG R01416.
- 2 H(+) + N-carbamoylputrescinium(1+) + H2O <-> putrescine + CO(2) + NH4(+) in the intracellular. N-Carbamoylputrescine amidohydrolase (EC 3.5.1.53), encoded by AciX9_1374. KEGG R01152.
- H(+) + L-argininium(1+) <-> CO(2) + agmatinium(2+) in the intracellular. L-arginine carboxy-lyase (agmatine-forming) (EC 4.1.1.19), encoded by AciX9_3049. KEGG R00566.
- 3 H(+) + urea-1-carboxylate + H2O <-> 2 CO(2) + 2 NH4(+) in the intracellular. urea-1-carboxylate amidohydrolase (EC 3.5.1.54), encoded by AciX9_2312. KEGG R00005.
- H(+) + NH4(+) + 4-acetamidobutanal + hydrogen peroxide <-> H(+) + N-acetylputrescinium + H2O + dioxygen in the intracellular. N-Acetylputrescine:oxygen oxidoreductase(deaminating)(flavin-containing) (EC 1.4.3.4), encoded by AciX9_2902. KEGG R04025.
- H(+) + H(+) + NADH(2-) + (S)-1-pyrroline-5-carboxylate <-> L-proline + NAD(+) in the intracellular. L-Proline:NAD+ 5-oxidoreductase (EC 1.5.1.2, 1.5.99.8), encoded by AciX9_1775 or AciX9_3219 or AciX9_2586. KEGG R01248.
- H(+) + H(+) + NADH(2-) + 1-pyrroline-3-hydroxy-5-carboxylate <-> NAD(+) + trans-4-hydroxy-L-proline zwitterion in the intracellular. trans-4-Hydroxy-L-proline:NAD+ 5-oxidoreductase (EC 1.5.1.12, 1.5.1.2), encoded by AciX9_1775 or AciX9_3219. KEGG R03291.
- H(+) + H(+) + NADPH + 1-pyrroline-3-hydroxy-5-carboxylate <-> NADP(+) + trans-4-hydroxy-L-proline zwitterion in the intracellular. trans-4-Hydroxy-L-proline:NADP+ 5-oxidoreductase (EC 1.5.1.12, 1.5.1.2), encoded by AciX9_1775 or AciX9_3219. KEGG R03293.
- cis-4-hydroxy-D-proline zwitterion <-> trans-4-hydroxy-L-proline zwitterion in the intracellular. trans-4-Hydroxy-L-proline 2-epimerase (EC 5.1.1.8), encoded by AciX9_4246. KEGG R03296.
- H(+) + FADH2 + 1-pyrroline-3-hydroxy-5-carboxylate <-> trans-4-hydroxy-L-proline zwitterion + FAD in the intracellular. trans-4-Hydroxy-L-proline:(acceptor) oxidoreductase (EC 1.5.-.-, 1.5.1.12, 1.5.99.8), encoded by AciX9_1775 or AciX9_3219. KEGG R03295.
- 2 H(+) + (S)-1-pyrroline-5-carboxylate + NADPH <-> L-proline + NADP(+) in the intracellular. L-Proline:NADP+ 5-oxidoreductase (EC 1.5.1.2), encoded by AciX9_1775 or AciX9_3219 or AciX9_2586. KEGG R01251.
- 2 H2O + NADP(+) + 1-pyrroline-3-hydroxy-5-carboxylate <-> H(+) + 4-hydroxy-L-glutamate(1-) + NADPH in the intracellular. L-1-Pyrroline-3-hydroxy-5-carboxylate:NADP+ oxidoreductase (EC 1.5.1.12), encoded by AciX9_1185. KEGG R04445.
- 2 H2O + NAD(+) + 1-pyrroline-3-hydroxy-5-carboxylate <-> H(+) + NADH(2-) + 4-hydroxy-L-glutamate(1-) in the intracellular. L-1-Pyrroline-3-hydroxy-5-carboxylate:NAD+ oxidoreductase (EC 1.5.1.-, 1.5.1.12), encoded by AciX9_1185. KEGG R04444.
- H2O + L-4-hydroxyglutamate semialdehyde + NAD(+) <-> 2 H(+) + NADH(2-) + 4-hydroxy-L-glutamate(1-) in the intracellular. L-erythro-4-Hydroxyglutamate:NAD+ oxidoreductase (EC 1.5.1.12, 1.5.99.8), encoded by AciX9_1185 or AciX9_2586. KEGG R05051.
- H2O + 4-ammoniobutanal + NAD(+) <-> 2 H(+) + NADH(2-) + 4-aminobutanoate in the intracellular. 4-aminobutanal:NAD+ 1-oxidoreductase (EC 1.2.1.-, 1.2.1.19, 1.2.1.3), encoded by AciX9_2779. KEGG R02549.
- H2O + 4-ammoniobutanal + NADP(+) <-> 2 H(+) + 4-aminobutanoate + NADPH in the intracellular. 4-Aminobutyraldehyde:NAD+ oxidoreductase (EC 1.2.1.3), encoded by AciX9_2779. KEGG R01986.
- 2 H(+) + NADH(2-) + 4-acetamidobutanoate <-> 4-acetamidobutanal + H2O + NAD(+) in the intracellular. N4-Acetylaminobutanal:NAD+ oxidoreductase (EC 1.2.1.3), encoded by AciX9_2779. KEGG R05050.
- H(+) + AH2 + (S)-1-pyrroline-5-carboxylate <-> L-proline + an oxidized electron acceptor in the intracellular. L-proline:(acceptor) oxidoreductase (EC 1.5.99.8), encoded by AciX9_2586 or AciX9_1775 or AciX9_3219. KEGG R01253.
- H2O + a peptide <-> L-proline + a peptide in the intracellular. R00135 (EC 3.4.11.5), encoded by AciX9_0427 or AciX9_3797. KEGG R00135.
- H2O + N-acetyl-L-citrullinate <-> L-citrulline zwitterion + acetate in the intracellular. N-acetyl-L-citrulline amidohydrolase (EC 3.5.1.16, 3.5.1.-), encoded by AciX9_2206. KEGG R09107.
- ATP + N-acetyl-L-glutamate(2-) <-> N-acetyl-L-gamma-glutamyl phosphate(3-) + ADP in the intracellular. ATP:N-acetyl-L-glutamate 5-phosphotransferase (EC 2.7.2.8), encoded by AciX9_1900. KEGG R02649.
- H(+) + urea-1-carboxylate + ADP + phosphate <-> urea + ATP + bicarbonate in the intracellular. Urea:carbon-dioxide ligase (ADP-forming) (EC 6.3.4.6), encoded by AciX9_2314. KEGG R00774.

Subsystem: Arginine and proline metabolism